Transport in Escherichia coli str. K-12 substr. MG1655 (part 4 of 6)
Subsystem of Merged_Matrix_Aarash_Sampling (opencobra/cobratoolbox), a genome-scale metabolic model of Escherichia coli str. K-12 substr. MG1655. It holds 2042 reactions and 20 genes.
The model file names no subsystems; reactions are grouped by the subsystem or pathway that their identifiers have in BiGG, VMH, KEGG or MetaCyc, so a group may be only a fragment of its pathway.

reaction | equation | compartment | EC | gene rule | PMID
b2594_maturation1 | Def_mono + Map_mono + b2594 [aa] ⇌ b2594_def_map_cplx | several | - | - | -
b2594_maturation2 | b2594_def_map_cplx + 2 H2O → Def_mono_inact + Map_mono_inact + b2594 [mitochondrion] + for + met-L | several | - | - | -
b2594_ion_BIND | b2594 [mitochondrion] + mg2 ⇌ b2594_m_Mg | several | - | - | -
b2598_maturation1 | Def_mono + Map_mono + b2598 [aa] ⇌ b2598_def_map_cplx | several | - | - | -
b2598_maturation2 | b2598_def_map_cplx + 2 H2O → Def_mono_inact + Map_mono_inact + b2598 [mitochondrion] + for + met-L | several | - | - | -
b2598_fold_spon | b2598 [mitochondrion] → PheL_mono | several | - | - | -
b2599_maturation1 | Def_mono + Map_mono + b2599 [aa] ⇌ b2599_def_map_cplx | several | - | - | -
b2599_maturation2 | b2599_def_map_cplx + 2 H2O → Def_mono_inact + Map_mono_inact + b2599 [mitochondrion] + for + met-L | several | - | - | -
b2599_fold_GroEL/ES_1 | GroEL.(7)ADP.cisGroES + 7 ATP C10H12N5O13P3 + b2599 [mitochondrion] + transGroES_hepta → 7 ADP C10H12N5O10P2 + b2599_m_GroEL.(7)ATP.transGroES + cisGroES_hepta | several | - | - | -
b2600_maturation1 | Def_mono + Map_mono + b2600 [aa] ⇌ b2600_def_map_cplx | several | - | - | -
b2600_maturation2 | b2600_def_map_cplx + 2 H2O → Def_mono_inact + Map_mono_inact + b2600 [mitochondrion] + for + met-L | several | - | - | -
b2600_fold_spon | b2600 [mitochondrion] → TyrA_mono | several | - | - | -
b2601_maturation1 | Def_mono + b2601 [aa] ⇌ b2601_def_cplx | several | - | - | -
b2601_maturation2 | b2601_def_cplx + H2O → Def_mono_inact + b2601 [mitochondrion] + for | several | - | - | -
b2601_fold_spon | b2601 [mitochondrion] → AroF_mono | several | - | - | -
b2606_maturation1 | Def_mono + Map_mono + b2606 [aa] ⇌ b2606_def_map_cplx | several | - | - | -
b2606_maturation2 | b2606_def_map_cplx + 2 H2O → Def_mono_inact + Map_mono_inact + b2606 [mitochondrion] + for + met-L | several | - | - | -
b2606_fold_spon | b2606 [mitochondrion] → RplS_mono | several | - | - | -
b2607_maturation1 | Def_mono + b2607 [aa] ⇌ b2607_def_cplx | several | - | - | -
b2607_maturation2 | b2607_def_cplx + H2O → Def_mono_inact + b2607 [mitochondrion] + for | several | - | - | -
b2607_fold_GroEL/ES_1 | GroEL.(7)ADP.cisGroES + 7 ATP C10H12N5O13P3 + b2607 [mitochondrion] + transGroES_hepta → 7 ADP C10H12N5O10P2 + b2607_m_GroEL.(7)ATP.transGroES + cisGroES_hepta | several | - | - | -
b2608_maturation1 | Def_mono + Map_mono + b2608 [aa] ⇌ b2608_def_map_cplx | several | - | - | -
b2608_maturation2 | b2608_def_map_cplx + 2 H2O → Def_mono_inact + Map_mono_inact + b2608 [mitochondrion] + for + met-L | several | - | - | -
b2608_fold_GroEL/ES_1 | GroEL.(7)ADP.cisGroES + 7 ATP C10H12N5O13P3 + b2608 [mitochondrion] + transGroES_hepta → 7 ADP C10H12N5O10P2 + b2608_m_GroEL.(7)ATP.transGroES + cisGroES_hepta | several | - | - | -
b2608_fold_KJE_1 | DnaJ_dim + DnaK_mono.ATP + b2608 [mitochondrion] ⇌ b2608_m_DnaKJ_complex | several | - | - | -
b2609_maturation1 | Def_mono + b2609 [aa] ⇌ b2609_def_cplx | several | - | - | -
b2609_maturation2 | b2609_def_cplx + H2O → Def_mono_inact + b2609 [mitochondrion] + for | several | - | - | -
b2609_fold_spon | b2609 [mitochondrion] → RpsP_mono | several | - | - | -
b2614_maturation1 | Def_mono + Map_mono + b2614 [aa] ⇌ b2614_def_map_cplx | several | - | - | -
b2614_maturation2 | b2614_def_map_cplx + 2 H2O → Def_mono_inact + Map_mono_inact + b2614 [mitochondrion] + for + met-L | several | - | - | -
b2614_fold_GroEL/ES_1 | GroEL.(7)ADP.cisGroES + 7 ATP C10H12N5O13P3 + b2614 [mitochondrion] + transGroES_hepta → 7 ADP C10H12N5O10P2 + b2614_m_GroEL.(7)ATP.transGroES + cisGroES_hepta | several | - | - | -
b2614_fold_KJE_1 | DnaJ_dim + DnaK_mono.ATP + b2614 [mitochondrion] ⇌ b2614_m_DnaKJ_complex | several | - | - | -
b2614_fold_spon | b2614 [mitochondrion] → GrpE_mono | several | - | - | -
b2697_maturation1 | Def_mono + Map_mono + b2697 [aa] ⇌ b2697_def_map_cplx | several | - | - | -
b2697_maturation2 | b2697_def_map_cplx + 2 H2O → Def_mono_inact + Map_mono_inact + b2697 [mitochondrion] + for + met-L | several | - | - | -
b2697_ion_BIND | b2697 [mitochondrion] + zn2 ⇌ b2697_m_Zn | several | - | - | -
b2741_maturation1 | Def_mono + Map_mono + b2741 [aa] ⇌ b2741_def_map_cplx | several | - | - | -
b2741_maturation2 | b2741_def_map_cplx + 2 H2O → Def_mono_inact + Map_mono_inact + b2741 [mitochondrion] + for + met-L | several | - | - | -
b2741_fold_spon | b2741 [mitochondrion] → RpoS_mono | several | - | - | -
b2742_fold_spon | b2742 [mitochondrion] → NlpD_mono | several | - | - | -
b2742_maturation1 | Def_mono + Map_mono + b2742 [aa] ⇌ b2742_def_map_cplx | several | - | - | -
b2743_maturation1 | Def_mono + Map_mono + b2743 [aa] ⇌ b2743_def_map_cplx | several | - | - | -
b2743_maturation2 | b2743_def_map_cplx + 2 H2O → Def_mono_inact + Map_mono_inact + b2743 [mitochondrion] + for + met-L | several | - | - | -
b2743_fold_spon | b2743 [mitochondrion] → Pcm_mono | several | - | - | -
b2744_maturation1 | Def_mono + Map_mono + b2744 [aa] ⇌ b2744_def_map_cplx | several | - | - | -
b2744_maturation2 | b2744_def_map_cplx + 2 H2O → Def_mono_inact + Map_mono_inact + b2744 [mitochondrion] + for + met-L | several | - | - | -
b2744_fold_spon | b2744 [mitochondrion] → SurE_mono | several | - | - | -
b2745_maturation1 | Def_mono + b2745 [aa] ⇌ b2745_def_cplx | several | - | - | -
b2745_maturation2 | b2745_def_cplx + H2O → Def_mono_inact + b2745 [mitochondrion] + for | several | - | - | -
b2745_fold_spon | b2745 [mitochondrion] → TruD_mono | several | - | - | -
b2779_maturation1 | Def_mono + Map_mono + b2779 [aa] ⇌ b2779_def_map_cplx | several | - | - | -
b2779_maturation2 | b2779_def_map_cplx + 2 H2O → Def_mono_inact + Map_mono_inact + b2779 [mitochondrion] + for + met-L | several | - | - | -
b2779_ion_BIND | b2779 [mitochondrion] + 2 mg2 ⇌ b2779_m_Mg | several | - | - | -
b2780_maturation1 | Def_mono + Map_mono + b2780 [aa] ⇌ b2780_def_map_cplx | several | - | - | -
b2780_maturation2 | b2780_def_map_cplx + 2 H2O → Def_mono_inact + Map_mono_inact + b2780 [mitochondrion] + for + met-L | several | - | - | -
b2780_fold_KJE_1 | DnaJ_dim + DnaK_mono.ATP + b2780 [mitochondrion] ⇌ b2780_m_DnaKJ_complex | several | - | - | -
b2780_fold_spon | b2780 [mitochondrion] → PyrG_mono | several | - | - | -
b2785_maturation1 | Def_mono + Map_mono + b2785 [aa] ⇌ b2785_def_map_cplx | several | - | - | -
b2785_maturation2 | b2785_def_map_cplx + 2 H2O → Def_mono_inact + Map_mono_inact + b2785 [mitochondrion] + for + met-L | several | - | - | -
b2790_maturation1 | Def_mono + Map_mono + b2790 [aa] ⇌ b2790_def_map_cplx | several | - | - | -
b2790_maturation2 | b2790_def_map_cplx + 2 H2O → Def_mono_inact + Map_mono_inact + b2790 [mitochondrion] + for + met-L | several | - | - | -
b2790_fold_spon | b2790 [mitochondrion] → YqcA_mono | several | - | - | -
b2791_maturation1 | Def_mono + Map_mono + b2791 [aa] ⇌ b2791_def_map_cplx | several | - | - | -
b2791_maturation2 | b2791_def_map_cplx + 2 H2O → Def_mono_inact + Map_mono_inact + b2791 [mitochondrion] + for + met-L | several | - | - | -
b2791_fold_spon | b2791 [mitochondrion] → YqcB_mono | several | - | - | -
b2792_maturation1 | Def_mono + Map_mono + b2792 [aa] ⇌ b2792_def_map_cplx | several | - | - | -
b2792_maturation2 | b2792_def_map_cplx + 2 H2O → Def_mono_inact + Map_mono_inact + b2792 [mitochondrion] + for + met-L | several | - | - | -
b2792_fold_spon | b2792 [mitochondrion] → YqcC_mono | several | - | - | -
b2794_maturation1 | Def_mono + Map_mono + b2794 [aa] ⇌ b2794_def_map_cplx | several | - | - | -
b2794_maturation2 | b2794_def_map_cplx + 2 H2O → Def_mono_inact + Map_mono_inact + b2794 [mitochondrion] + for + met-L | several | - | - | -
b2794_fold_spon | b2794 [mitochondrion] → QueF_mono | several | - | - | -
b2796_maturation1 | Def_mono + Map_mono + b2796 [aa] ⇌ b2796_def_map_cplx | several | - | - | -
b2796_maturation2 | b2796_def_map_cplx + 2 H2O → Def_mono_inact + Map_mono_inact + b2796 [mitochondrion] + for + met-L | several | - | - | -
b2796_fold_spon | b2796 [mitochondrion] → SdaC_mono | several | - | - | -
b2797_maturation1 | Def_mono + Map_mono + b2797 [aa] ⇌ b2797_def_map_cplx | several | - | - | -
b2797_maturation2 | b2797_def_map_cplx + 2 H2O → Def_mono_inact + Map_mono_inact + b2797 [mitochondrion] + for + met-L | several | - | - | -
b2797_fold_spon | b2797 [mitochondrion] → SdaB_mono | several | - | - | -
b2818_maturation1 | Def_mono + Map_mono + b2818 [aa] ⇌ b2818_def_map_cplx | several | - | - | -
b2818_maturation2 | b2818_def_map_cplx + 2 H2O → Def_mono_inact + Map_mono_inact + b2818 [mitochondrion] + for + met-L | several | - | - | -
b2818_fold_spon | b2818 [mitochondrion] → ArgA_mono | several | - | - | -
b2838_maturation1 | Def_mono + Map_mono + b2838 [aa] ⇌ b2838_def_map_cplx | several | - | - | -
b2838_maturation2 | b2838_def_map_cplx + 2 H2O → Def_mono_inact + Map_mono_inact + b2838 [mitochondrion] + for + met-L | several | - | - | -
b2838_fold_spon | b2838 [mitochondrion] → LysA_mono | several | - | - | -
b2874_maturation1 | Def_mono + Map_mono + b2874 [aa] ⇌ b2874_def_map_cplx | several | - | - | -
b2874_maturation2 | b2874_def_map_cplx + 2 H2O → Def_mono_inact + Map_mono_inact + b2874 [mitochondrion] + for + met-L | several | - | - | -
b2874_fold_spon | b2874 [mitochondrion] → YqeA_mono | several | - | - | -
b2890_maturation1 | Def_mono + Map_mono + b2890 [aa] ⇌ b2890_def_map_cplx | several | - | - | -
b2890_maturation2 | b2890_def_map_cplx + 2 H2O → Def_mono_inact + Map_mono_inact + b2890 [mitochondrion] + for + met-L | several | - | - | -
b2890_fold_spon | b2890 [mitochondrion] → LysS_mono | several | - | - | -
b2891_maturation1 | Def_mono + b2891 [aa] ⇌ b2891_def_cplx | several | - | - | -
b2891_maturation2 | b2891_def_cplx + H2O → Def_mono_inact + b2891 [mitochondrion] + for | several | - | - | -
b2891_fold_spon | b2891 [mitochondrion] → PrfB_mono | several | - | - | -
b2892_maturation1 | Def_mono + Map_mono + b2892 [aa] ⇌ b2892_def_map_cplx | several | - | - | -
b2892_maturation2 | b2892_def_map_cplx + 2 H2O → Def_mono_inact + Map_mono_inact + b2892 [mitochondrion] + for + met-L | several | - | - | -
b2892_fold_spon | b2892 [mitochondrion] → RecJ_mono | several | - | - | -
b2893_fold_spon | b2893 [mitochondrion] → DsbC_mono | several | - | - | -
b2893_maturation1 | Def_mono + Map_mono + b2893 [aa] ⇌ b2893_def_map_cplx | several | - | - | -
b2913_maturation1 | Def_mono + Map_mono + b2913 [aa] ⇌ b2913_def_map_cplx | several | - | - | -
b2913_maturation2 | b2913_def_map_cplx + 2 H2O → Def_mono_inact + Map_mono_inact + b2913 [mitochondrion] + for + met-L | several | - | - | -
b2913_fold_GroEL/ES_1 | GroEL.(7)ADP.cisGroES + 7 ATP C10H12N5O13P3 + b2913 [mitochondrion] + transGroES_hepta → 7 ADP C10H12N5O10P2 + b2913_m_GroEL.(7)ATP.transGroES + cisGroES_hepta | several | - | - | -
b2913_fold_KJE_1 | DnaJ_dim + DnaK_mono.ATP + b2913 [mitochondrion] ⇌ b2913_m_DnaKJ_complex | several | - | - | -
b2913_fold_spon | b2913 [mitochondrion] → SerA_mono | several | - | - | -
b2914_maturation1 | Def_mono + b2914 [aa] ⇌ b2914_def_cplx | several | - | - | -
b2914_maturation2 | b2914_def_cplx + H2O → Def_mono_inact + b2914 [mitochondrion] + for | several | - | - | -
b2914_fold_spon | b2914 [mitochondrion] → RpiA_mono | several | - | - | -
b2925_maturation1 | Def_mono + b2925 [aa] ⇌ b2925_def_cplx | several | - | - | -
b2925_maturation2 | b2925_def_cplx + 3 H2O → Def_mono_inact + b2925 [mitochondrion] + for + met-L + ser-L | several | - | - | -
b2925_fold_GroEL/ES_1 | GroEL.(7)ADP.cisGroES + 7 ATP C10H12N5O13P3 + b2925 [mitochondrion] + transGroES_hepta → 7 ADP C10H12N5O10P2 + b2925_m_GroEL.(7)ATP.transGroES + cisGroES_hepta | several | - | - | -
b2925_fold_KJE_1 | DnaJ_dim + DnaK_mono.ATP + b2925 [mitochondrion] ⇌ b2925_m_DnaKJ_complex | several | - | - | -
b2926_maturation1 | Def_mono + b2926 [aa] ⇌ b2926_def_cplx | several | - | - | -
b2926_maturation2 | b2926_def_cplx + 2 H2O → Def_mono_inact + b2926 [mitochondrion] + for + met-L | several | - | - | -
b2926_fold_GroEL/ES_1 | GroEL.(7)ADP.cisGroES + 7 ATP C10H12N5O13P3 + b2926 [mitochondrion] + transGroES_hepta → 7 ADP C10H12N5O10P2 + b2926_m_GroEL.(7)ATP.transGroES + cisGroES_hepta | several | - | - | -
b2926_fold_KJE_1 | DnaJ_dim + DnaK_mono.ATP + b2926 [mitochondrion] ⇌ b2926_m_DnaKJ_complex | several | - | - | -
b2926_fold_spon | b2926 [mitochondrion] → Pgk_mono | several | - | - | -
b2927_maturation1 | Def_mono + Map_mono + b2927 [aa] ⇌ b2927_def_map_cplx | several | - | - | -
b2927_maturation2 | b2927_def_map_cplx + 2 H2O → Def_mono_inact + Map_mono_inact + b2927 [mitochondrion] + for + met-L | several | - | - | -
b2927_fold_spon | b2927 [mitochondrion] → Epd_mono | several | - | - | -
b2935_maturation1 | Def_mono + b2935 [aa] ⇌ b2935_def_cplx | several | - | - | -
b2935_maturation2 | b2935_def_cplx + H2O → Def_mono_inact + b2935 [mitochondrion] + for | several | - | - | -
b2935_fold_KJE_1 | DnaJ_dim + DnaK_mono.ATP + b2935 [mitochondrion] ⇌ b2935_m_DnaKJ_complex | several | - | - | -
b2935_fold_spon | b2935 [mitochondrion] → TktA_mono | several | - | - | -
b2946_maturation1 | Def_mono + Map_mono + b2946 [aa] ⇌ b2946_def_map_cplx | several | - | - | -
b2946_maturation2 | b2946_def_map_cplx + 2 H2O → Def_mono_inact + Map_mono_inact + b2946 [mitochondrion] + for + met-L | several | - | - | -
b2946_fold_spon | b2946 [mitochondrion] → YggJ_mono | several | - | - | -
b2947_maturation1 | Def_mono + b2947 [aa] ⇌ b2947_def_cplx | several | - | - | -
b2947_maturation2 | b2947_def_cplx + H2O → Def_mono_inact + b2947 [mitochondrion] + for | several | - | - | -
b2947_fold_spon | b2947 [mitochondrion] → GshB_mono | several | - | - | -
b2959_maturation1 | Def_mono + Map_mono + b2959 [aa] ⇌ b2959_def_map_cplx | several | - | - | -
b2959_maturation2 | b2959_def_map_cplx + 2 H2O → Def_mono_inact + Map_mono_inact + b2959 [mitochondrion] + for + met-L | several | - | - | -
b2959_fold_spon | b2959 [mitochondrion] → YggL_mono | several | - | - | -
b2960_maturation1 | Def_mono + Map_mono + b2960 [aa] ⇌ b2960_def_map_cplx | several | - | - | -
b2960_maturation2 | b2960_def_map_cplx + 2 H2O → Def_mono_inact + Map_mono_inact + b2960 [mitochondrion] + for + met-L | several | - | - | -
b2960_fold_GroEL/ES_1 | GroEL.(7)ADP.cisGroES + 7 ATP C10H12N5O13P3 + b2960 [mitochondrion] + transGroES_hepta → 7 ADP C10H12N5O10P2 + b2960_m_GroEL.(7)ATP.transGroES + cisGroES_hepta | several | - | - | -
b2975_maturation1 | Def_mono + Map_mono + b2975 [aa] ⇌ b2975_def_map_cplx | several | - | - | -
b2975_maturation2 | b2975_def_map_cplx + 2 H2O → Def_mono_inact + Map_mono_inact + b2975 [mitochondrion] + for + met-L | several | - | - | -
b2975_fold_spon | b2975 [mitochondrion] → YghK_mono | several | - | - | -
YghK_export[p] | 1000 YghK_mono ⇌ 1000 YghK_mono [compartment p] | several | - | - | -
YghK_export[e] | 1000 YghK_mono [compartment p] ⇌ 1000 YghK_mono [extracellular space] | several | - | - | -
D-LACt2_YghK_A | 1000 H+ [extracellular space] + 1000 lac-D [extracellular space] + 1000 YghK_mono [extracellular space] → 1000 YghK_lac-D[e]_cplx | several | - | glcA or lldP | -
D-LACt2_YghK_E | 1000 H+ + 1000 lac-D + 1000 YghK_mono [extracellular space] → 1000 YghK_lac-D_cplx_R | several | - | - | -
b2976_maturation1 | Def_mono + Map_mono + b2976 [aa] ⇌ b2976_def_map_cplx | several | - | - | -
b2976_maturation2 | b2976_def_map_cplx + 2 H2O → Def_mono_inact + Map_mono_inact + b2976 [mitochondrion] + for + met-L | several | - | - | -
b2976_fold_spon | b2976 [mitochondrion] → GlcB_mono | several | - | - | -
b2977_maturation1 | Def_mono + Map_mono + b2977 [aa] ⇌ b2977_def_map_cplx | several | - | - | -
b2977_maturation2 | b2977_def_map_cplx + 2 H2O → Def_mono_inact + Map_mono_inact + b2977 [mitochondrion] + for + met-L | several | - | - | -
b2977_fold_spon | b2977 [mitochondrion] → GlcG_mono | several | - | - | -
b2979_maturation1 | Def_mono + Map_mono + b2979 [aa] ⇌ b2979_def_map_cplx | several | - | - | -
b2979_maturation2 | b2979_def_map_cplx + 2 H2O → Def_mono_inact + Map_mono_inact + b2979 [mitochondrion] + for + met-L | several | - | - | -
b2979_fold_spon | b2979 [mitochondrion] → GlcD_mono | several | - | - | -
b3008_maturation1 | Def_mono + Map_mono + b3008 [aa] ⇌ b3008_def_map_cplx | several | - | - | -
b3008_maturation2 | b3008_def_map_cplx + 2 H2O → Def_mono_inact + Map_mono_inact + b3008 [mitochondrion] + for + met-L | several | - | - | -
b3008_fold_spon | b3008 [mitochondrion] → MetC_mono | several | - | - | -
b3065_maturation1 | Def_mono + Map_mono + b3065 [aa] ⇌ b3065_def_map_cplx | several | - | - | -
b3065_maturation2 | b3065_def_map_cplx + 2 H2O → Def_mono_inact + Map_mono_inact + b3065 [mitochondrion] + for + met-L | several | - | - | -
b3065_fold_spon | b3065 [mitochondrion] → RpsU_mono | several | - | - | -
b3066_maturation1 | Def_mono + Map_mono + b3066 [aa] ⇌ b3066_def_map_cplx | several | - | - | -
b3066_maturation2 | b3066_def_map_cplx + 2 H2O → Def_mono_inact + Map_mono_inact + b3066 [mitochondrion] + for + met-L | several | - | - | -
b3066_fold_spon | b3066 [mitochondrion] → DnaG_mono | several | - | - | -
b3067_maturation1 | Def_mono + b3067 [aa] ⇌ b3067_def_cplx | several | - | - | -
b3067_maturation2 | b3067_def_cplx + H2O → Def_mono_inact + b3067 [mitochondrion] + for | several | - | - | -
b3067_fold_KJE_1 | DnaJ_dim + DnaK_mono.ATP + b3067 [mitochondrion] ⇌ b3067_m_DnaKJ_complex | several | - | - | -
b3067_fold_spon | b3067 [mitochondrion] → RpoD_mono | several | - | - | -
b3113_maturation1 | Def_mono + Map_mono + b3113 [aa] ⇌ b3113_def_map_cplx | several | - | - | -
b3113_maturation2 | b3113_def_map_cplx + 2 H2O → Def_mono_inact + Map_mono_inact + b3113 [mitochondrion] + for + met-L | several | - | - | -
b3113_fold_spon | b3113 [mitochondrion] → TdcF_mono | several | - | - | -
b3114_maturation1 | Def_mono + Map_mono + b3114 [aa] ⇌ b3114_def_map_cplx | several | - | - | -
b3114_maturation2 | b3114_def_map_cplx + 2 H2O → Def_mono_inact + Map_mono_inact + b3114 [mitochondrion] + for + met-L | several | - | - | -
b3114_fold_spon | b3114 [mitochondrion] → TdcE_mono | several | - | - | -
b3115_fold_spon | b3115 [mitochondrion] → TdcD_mono | several | - | - | -
b3115_maturation1 | Def_mono + Map_mono + b3115 [aa] ⇌ b3115_def_map_cplx | several | - | - | -
b3116_maturation1 | Def_mono + Map_mono + b3116 [aa] ⇌ b3116_def_map_cplx | several | - | - | -
b3116_maturation2 | b3116_def_map_cplx + 2 H2O → Def_mono_inact + Map_mono_inact + b3116 [mitochondrion] + for + met-L | several | - | - | -
b3116_fold_spon | b3116 [mitochondrion] → TdcC_mono | several | - | - | -
b3117_maturation1 | Def_mono + b3117 [aa] ⇌ b3117_def_cplx | several | - | - | -
b3117_maturation2 | b3117_def_cplx + H2O → Def_mono_inact + b3117 [mitochondrion] + for | several | - | - | -
b3117_fold_spon | b3117 [mitochondrion] → TdcB_mono | several | - | - | -
b3118_maturation1 | Def_mono + Map_mono + b3118 [aa] ⇌ b3118_def_map_cplx | several | - | - | -
b3118_maturation2 | b3118_def_map_cplx + 2 H2O → Def_mono_inact + Map_mono_inact + b3118 [mitochondrion] + for + met-L | several | - | - | -
b3118_fold_spon | b3118 [mitochondrion] → TdcA_mono | several | - | - | -
b3124_fold_spon | b3124 [mitochondrion] → GarK_mono | several | - | - | -
b3124_maturation1 | Def_mono + Map_mono + b3124 [aa] ⇌ b3124_def_map_cplx | several | - | - | -
b3125_maturation1 | Def_mono + Map_mono + b3125 [aa] ⇌ b3125_def_map_cplx | several | - | - | -
b3125_maturation2 | b3125_def_map_cplx + 4 H2O → Def_mono_inact + Map_mono_inact + b3125 [mitochondrion] + for + 2 met-L + thr-L | several | - | - | -
b3125_fold_spon | b3125 [mitochondrion] → GarR_mono | several | - | - | -
b3126_maturation1 | Def_mono + b3126 [aa] ⇌ b3126_def_cplx | several | - | - | -
b3126_maturation2 | b3126_def_cplx + H2O → Def_mono_inact + b3126 [mitochondrion] + for | several | - | - | -
b3126_fold_spon | b3126 [mitochondrion] → GarL_mono | several | - | - | -
b3127_maturation1 | Def_mono + Map_mono + b3127 [aa] ⇌ b3127_def_map_cplx | several | - | - | -
b3127_maturation2 | b3127_def_map_cplx + 2 H2O → Def_mono_inact + Map_mono_inact + b3127 [mitochondrion] + for + met-L | several | - | - | -
b3127_fold_spon | b3127 [mitochondrion] → GarP_mono | several | - | - | -
b3164_fold_GroEL/ES_1 | GroEL.(7)ADP.cisGroES + 7 ATP C10H12N5O13P3 + b3164 [mitochondrion] + transGroES_hepta → 7 ADP C10H12N5O10P2 + b3164_m_GroEL.(7)ATP.transGroES + cisGroES_hepta | several | - | - | -
b3164_fold_KJE_1 | DnaJ_dim + DnaK_mono.ATP + b3164 [mitochondrion] ⇌ b3164_m_DnaKJ_complex | several | - | - | -
b3164_fold_spon | b3164 [mitochondrion] → Pnp_mono | several | - | - | -
b3164_maturation1 | Def_mono + b3164 [aa] ⇌ b3164_def_cplx | several | - | - | -
b3165_maturation1 | Def_mono + Map_mono + b3165 [aa] ⇌ b3165_def_map_cplx | several | - | - | -
b3165_maturation2 | b3165_def_map_cplx + 2 H2O → Def_mono_inact + Map_mono_inact + b3165 [mitochondrion] + for + met-L | several | - | - | -
b3165_fold_spon | b3165 [mitochondrion] → RpsO_mono | several | - | - | -
b3166_maturation1 | Def_mono + Map_mono + b3166 [aa] ⇌ b3166_def_map_cplx | several | - | - | -
b3166_maturation2 | b3166_def_map_cplx + 2 H2O → Def_mono_inact + Map_mono_inact + b3166 [mitochondrion] + for + met-L | several | - | - | -
b3166_fold_spon | b3166 [mitochondrion] → TruB_mono | several | - | - | -
b3167_maturation1 | Def_mono + Map_mono + b3167 [aa] ⇌ b3167_def_map_cplx | several | - | - | -
b3167_maturation2 | b3167_def_map_cplx + 2 H2O → Def_mono_inact + Map_mono_inact + b3167 [mitochondrion] + for + met-L | several | - | - | -
b3167_fold_spon | b3167 [mitochondrion] → RbfA_mono | several | - | - | -
b3168_maturation1 | Def_mono + b3168 [aa] ⇌ b3168_def_cplx | several | - | - | -
b3168_maturation2 | b3168_def_cplx + H2O → Def_mono_inact + b3168 [mitochondrion] + for | several | - | - | -
b3168_fold_GroEL/ES_1 | GroEL.(7)ADP.cisGroES + 7 ATP C10H12N5O13P3 + b3168 [mitochondrion] + transGroES_hepta → 7 ADP C10H12N5O10P2 + b3168_m_GroEL.(7)ATP.transGroES + cisGroES_hepta | several | - | - | -
b3168_fold_KJE_1 | DnaJ_dim + DnaK_mono.ATP + b3168 [mitochondrion] ⇌ b3168_m_DnaKJ_complex | several | - | - | -
b3169_maturation1 | Def_mono + b3169 [aa] ⇌ b3169_def_cplx | several | - | - | -
b3169_maturation2 | b3169_def_cplx + H2O → Def_mono_inact + b3169 [mitochondrion] + for | several | - | - | -
b3169_fold_spon | b3169 [mitochondrion] → NusA_mono | several | - | - | -
b3170_fold_spon | b3170 [mitochondrion] → YhbC_mono | several | - | - | -
b3170_maturation1 | Def_mono + Map_mono + b3170 [aa] ⇌ b3170_def_map_cplx | several | - | - | -
b3172_maturation1 | Def_mono + Map_mono + b3172 [aa] ⇌ b3172_def_map_cplx | several | - | - | -
b3172_maturation2 | b3172_def_map_cplx + 2 H2O → Def_mono_inact + Map_mono_inact + b3172 [mitochondrion] + for + met-L | several | - | - | -
b3172_fold_spon | b3172 [mitochondrion] → ArgG_mono | several | - | - | -
b3178_maturation1 | Def_mono + Map_mono + b3178 [aa] ⇌ b3178_def_map_cplx | several | - | - | -
b3178_maturation2 | b3178_def_map_cplx + 2 H2O → Def_mono_inact + Map_mono_inact + b3178 [mitochondrion] + for + met-L | several | - | - | -
b3178_fold_spon | b3178 [mitochondrion] → FtsH_mono | several | - | - | -
b3179_maturation1 | Def_mono + Map_mono + b3179 [aa] ⇌ b3179_def_map_cplx | several | - | - | -
b3179_maturation2 | b3179_def_map_cplx + 2 H2O → Def_mono_inact + Map_mono_inact + b3179 [mitochondrion] + for + met-L | several | - | - | -
b3179_fold_spon | b3179 [mitochondrion] → RrmJ_mono | several | - | - | -
b3181_maturation1 | Def_mono + b3181 [aa] ⇌ b3181_def_cplx | several | - | - | -
b3181_maturation2 | b3181_def_cplx + H2O → Def_mono_inact + b3181 [mitochondrion] + for | several | - | - | -
b3181_fold_GroEL/ES_1 | GroEL.(7)ADP.cisGroES + 7 ATP C10H12N5O13P3 + b3181 [mitochondrion] + transGroES_hepta → 7 ADP C10H12N5O10P2 + b3181_m_GroEL.(7)ATP.transGroES + cisGroES_hepta | several | - | - | -
b3181_fold_KJE_1 | DnaJ_dim + DnaK_mono.ATP + b3181 [mitochondrion] ⇌ b3181_m_DnaKJ_complex | several | - | - | -
b3185_maturation1 | Def_mono + Map_mono + b3185 [aa] ⇌ b3185_def_map_cplx | several | - | - | -
b3185_maturation2 | b3185_def_map_cplx + 2 H2O → Def_mono_inact + Map_mono_inact + b3185 [mitochondrion] + for + met-L | several | - | - | -
b3185_fold_spon | b3185 [mitochondrion] → RpmA_mono | several | - | - | -
b3186_maturation1 | Def_mono + b3186 [aa] ⇌ b3186_def_cplx | several | - | - | -
b3186_maturation2 | b3186_def_cplx + H2O → Def_mono_inact + b3186 [mitochondrion] + for | several | - | - | -
b3186_fold_spon | b3186 [mitochondrion] → RplU_mono | several | - | - | -
b3201_maturation1 | Def_mono + Map_mono + b3201 [aa] ⇌ b3201_def_map_cplx | several | - | - | -
b3201_maturation2 | b3201_def_map_cplx + 2 H2O → Def_mono_inact + Map_mono_inact + b3201 [mitochondrion] + for + met-L | several | - | - | -
b3201_fold_spon | b3201 [mitochondrion] → YhbG_mono | several | - | - | -
b3202_maturation1 | Def_mono + Map_mono + b3202 [aa] ⇌ b3202_def_map_cplx | several | - | - | -
b3202_maturation2 | b3202_def_map_cplx + 2 H2O → Def_mono_inact + Map_mono_inact + b3202 [mitochondrion] + for + met-L | several | - | - | -
b3202_fold_spon | b3202 [mitochondrion] → RpoN_mono | several | - | - | -
b3203_maturation1 | Def_mono + b3203 [aa] ⇌ b3203_def_cplx | several | - | - | -
b3203_maturation2 | b3203_def_cplx + H2O → Def_mono_inact + b3203 [mitochondrion] + for | several | - | - | -
b3203_fold_spon | b3203 [mitochondrion] → YhbH_mono | several | - | - | -
b3204_maturation1 | Def_mono + Map_mono + b3204 [aa] ⇌ b3204_def_map_cplx | several | - | - | -
b3204_maturation2 | b3204_def_map_cplx + 2 H2O → Def_mono_inact + Map_mono_inact + b3204 [mitochondrion] + for + met-L | several | - | - | -
b3204_fold_spon | b3204 [mitochondrion] → PtsN_mono | several | - | - | -
b3205_maturation1 | Def_mono + Map_mono + b3205 [aa] ⇌ b3205_def_map_cplx | several | - | - | -
b3205_maturation2 | b3205_def_map_cplx + 2 H2O → Def_mono_inact + Map_mono_inact + b3205 [mitochondrion] + for + met-L | several | - | - | -
b3205_fold_spon | b3205 [mitochondrion] → YhbJ_mono | several | - | - | -
b3206_maturation1 | Def_mono + Map_mono + b3206 [aa] ⇌ b3206_def_map_cplx | several | - | - | -
b3206_maturation2 | b3206_def_map_cplx + 2 H2O → Def_mono_inact + Map_mono_inact + b3206 [mitochondrion] + for + met-L | several | - | - | -
b3206_fold_spon | b3206 [mitochondrion] → Npr_mono | several | - | - | -
b3212_maturation1 | Def_mono + Map_mono + b3212 [aa] ⇌ b3212_def_map_cplx | several | - | - | -
b3212_maturation2 | b3212_def_map_cplx + 2 H2O → Def_mono_inact + Map_mono_inact + b3212 [mitochondrion] + for + met-L | several | - | - | -
b3212_fold_KJE_1 | DnaJ_dim + DnaK_mono.ATP + b3212 [mitochondrion] ⇌ b3212_m_DnaKJ_complex | several | - | - | -
b3212_fold_spon | b3212 [mitochondrion] → GltB_mono | several | - | - | -
b3213_maturation1 | Def_mono + Map_mono + b3213 [aa] ⇌ b3213_def_map_cplx | several | - | - | -
b3213_maturation2 | b3213_def_map_cplx + 2 H2O → Def_mono_inact + Map_mono_inact + b3213 [mitochondrion] + for + met-L | several | - | - | -
b3213_fold_spon | b3213 [mitochondrion] → GltD_mono | several | - | - | -
b3214_fold_spon | b3214 [mitochondrion] → GltF_mono | several | - | - | -
b3214_maturation1 | Def_mono + Map_mono + b3214 [aa] ⇌ b3214_def_map_cplx | several | - | - | -
b3230_maturation1 | Def_mono + Map_mono + b3230 [aa] ⇌ b3230_def_map_cplx | several | - | - | -
b3230_maturation2 | b3230_def_map_cplx + 2 H2O → Def_mono_inact + Map_mono_inact + b3230 [mitochondrion] + for + met-L | several | - | - | -
b3230_fold_spon | b3230 [mitochondrion] → RpsI_mono | several | - | - | -
b3231_maturation1 | Def_mono + b3231 [aa] ⇌ b3231_def_cplx | several | - | - | -
b3231_maturation2 | b3231_def_cplx + H2O → Def_mono_inact + b3231 [mitochondrion] + for | several | - | - | -
b3231_fold_spon | b3231 [mitochondrion] → RplM_mono | several | - | - | -
b3236_maturation1 | Def_mono + b3236 [aa] ⇌ b3236_def_cplx | several | - | - | -
b3236_maturation2 | b3236_def_cplx + H2O → Def_mono_inact + b3236 [mitochondrion] + for | several | - | - | -
b3236_fold_spon | b3236 [mitochondrion] → Mdh_mono | several | - | - | -
b3247_maturation1 | Def_mono + Map_mono + b3247 [aa] ⇌ b3247_def_map_cplx | several | - | - | -
b3247_maturation2 | b3247_def_map_cplx + 2 H2O → Def_mono_inact + Map_mono_inact + b3247 [mitochondrion] + for + met-L | several | - | - | -
b3247_fold_spon | b3247 [mitochondrion] → Rng_mono | several | - | - | -
b3248_maturation1 | Def_mono + Map_mono + b3248 [aa] ⇌ b3248_def_map_cplx | several | - | - | -
b3248_maturation2 | b3248_def_map_cplx + 2 H2O → Def_mono_inact + Map_mono_inact + b3248 [mitochondrion] + for + met-L | several | - | - | -
b3248_fold_spon | b3248 [mitochondrion] → YhdE_mono | several | - | - | -
b3249_maturation1 | Def_mono + Map_mono + b3249 [aa] ⇌ b3249_def_map_cplx | several | - | - | -
b3249_maturation2 | b3249_def_map_cplx + 2 H2O → Def_mono_inact + Map_mono_inact + b3249 [mitochondrion] + for + met-L | several | - | - | -
b3249_fold_spon | b3249 [mitochondrion] → MreD_mono | several | - | - | -
b3250_maturation1 | Def_mono + Map_mono + b3250 [aa] ⇌ b3250_def_map_cplx | several | - | - | -
b3250_maturation2 | b3250_def_map_cplx + 2 H2O → Def_mono_inact + Map_mono_inact + b3250 [mitochondrion] + for + met-L | several | - | - | -
b3250_fold_spon | b3250 [mitochondrion] → MreC_mono | several | - | - | -
b3251_maturation1 | Def_mono + b3251 [aa] ⇌ b3251_def_cplx | several | - | - | -
b3251_maturation2 | b3251_def_cplx + H2O → Def_mono_inact + b3251 [mitochondrion] + for | several | - | - | -
b3251_fold_GroEL/ES_1 | GroEL.(7)ADP.cisGroES + 7 ATP C10H12N5O13P3 + b3251 [mitochondrion] + transGroES_hepta → 7 ADP C10H12N5O10P2 + b3251_m_GroEL.(7)ATP.transGroES + cisGroES_hepta | several | - | - | -
b3251_fold_KJE_1 | DnaJ_dim + DnaK_mono.ATP + b3251 [mitochondrion] ⇌ b3251_m_DnaKJ_complex | several | - | - | -
b3257_maturation1 | Def_mono + Map_mono + b3257 [aa] ⇌ b3257_def_map_cplx | several | - | - | -
b3257_maturation2 | b3257_def_map_cplx + 2 H2O → Def_mono_inact + Map_mono_inact + b3257 [mitochondrion] + for + met-L | several | - | - | -
b3257_fold_spon | b3257 [mitochondrion] → YhdT_mono | several | - | - | -
b3258_maturation1 | Def_mono + Map_mono + b3258 [aa] ⇌ b3258_def_map_cplx | several | - | - | -
b3258_maturation2 | b3258_def_map_cplx + 2 H2O → Def_mono_inact + Map_mono_inact + b3258 [mitochondrion] + for + met-L | several | - | - | -
b3258_fold_spon | b3258 [mitochondrion] → PanF_mono | several | - | - | -
b3259_maturation1 | Def_mono + Map_mono + b3259 [aa] ⇌ b3259_def_map_cplx | several | - | - | -
b3259_maturation2 | b3259_def_map_cplx + 2 H2O → Def_mono_inact + Map_mono_inact + b3259 [mitochondrion] + for + met-L | several | - | - | -
b3259_fold_spon | b3259 [mitochondrion] → PrmA_mono | several | - | - | -
b3260_maturation1 | Def_mono + Map_mono + b3260 [aa] ⇌ b3260_def_map_cplx | several | - | - | -
b3260_maturation2 | b3260_def_map_cplx + 2 H2O → Def_mono_inact + Map_mono_inact + b3260 [mitochondrion] + for + met-L | several | - | - | -
b3260_fold_GroEL/ES_1 | GroEL.(7)ADP.cisGroES + 7 ATP C10H12N5O13P3 + b3260 [mitochondrion] + transGroES_hepta → 7 ADP C10H12N5O10P2 + b3260_m_GroEL.(7)ATP.transGroES + cisGroES_hepta | several | - | - | -
b3261_maturation1 | Def_mono + b3261 [aa] ⇌ b3261_def_cplx | several | - | - | -
b3261_maturation2 | b3261_def_cplx + H2O → Def_mono_inact + b3261 [mitochondrion] + for | several | - | - | -
b3261_fold_spon | b3261 [mitochondrion] → Fis_mono | several | - | - | -
b3275_RNA_11_a_modif_1 | DU_23S_2449 + b3275_RNA_11 + H+ + NADH ⇌ b3275_RNA_11_DU_23S_2449 [a] | several | - | - | -
b3275_RNA_11_a_modif_2 | b3275_RNA_11_DU_23S_2449 [a] → DU_23S_2449_inact + b3275_RNA_12 + NAD+ | several | - | - | -
b3275_RNA_11_b_modif_1 | DU_23S_2449 + b3275_RNA_11 + H+ + NADPH ⇌ b3275_RNA_11_DU_23S_2449 [boundary] | several | - | - | -
b3275_RNA_11_b_modif_2 | b3275_RNA_11_DU_23S_2449 [boundary] → DU_23S_2449_inact + b3275_RNA_12 + NADP+ | several | - | - | -
b3275_v1_RNA_11_a_modif_1 | DU_23S_2449 + b3275_v1_RNA_11 + H+ + NADH ⇌ b3275_v1_RNA_11_DU_23S_2449 [a] | several | - | - | -
b3275_v1_RNA_11_a_modif_2 | b3275_v1_RNA_11_DU_23S_2449 [a] → DU_23S_2449_inact + b3275_v1_RNA_12 + NAD+ | several | - | - | -
b3275_v1_RNA_11_b_modif_1 | DU_23S_2449 + b3275_v1_RNA_11 + H+ + NADPH ⇌ b3275_v1_RNA_11_DU_23S_2449 [boundary] | several | - | - | -
b3275_v1_RNA_11_b_modif_2 | b3275_v1_RNA_11_DU_23S_2449 [boundary] → DU_23S_2449_inact + b3275_v1_RNA_12 + NADP+ | several | - | - | -
b3280_maturation1 | Def_mono + Map_mono + b3280 [aa] ⇌ b3280_def_map_cplx | several | - | - | -
b3280_maturation2 | b3280_def_map_cplx + 2 H2O → Def_mono_inact + Map_mono_inact + b3280 [mitochondrion] + for + met-L | several | - | - | -
b3280_fold_spon | b3280 [mitochondrion] → YrdB_mono | several | - | - | -
b3281_maturation1 | Def_mono + b3281 [aa] ⇌ b3281_def_cplx | several | - | - | -
b3281_maturation2 | b3281_def_cplx + H2O → Def_mono_inact + b3281 [mitochondrion] + for | several | - | - | -
b3281_fold_spon | b3281 [mitochondrion] → AroE_mono | several | - | - | -
b3282_maturation1 | Def_mono + Map_mono + b3282 [aa] ⇌ b3282_def_map_cplx | several | - | - | -
b3282_maturation2 | b3282_def_map_cplx + 2 H2O → Def_mono_inact + Map_mono_inact + b3282 [mitochondrion] + for + met-L | several | - | - | -
b3282_fold_spon | b3282 [mitochondrion] → YrdC_mono | several | - | - | -
b3283_maturation1 | Def_mono + Map_mono + b3283 [aa] ⇌ b3283_def_map_cplx | several | - | - | -
b3283_maturation2 | b3283_def_map_cplx + 2 H2O → Def_mono_inact + Map_mono_inact + b3283 [mitochondrion] + for + met-L | several | - | - | -
b3283_fold_spon | b3283 [mitochondrion] → YrdD_mono | several | - | - | -
b3287_maturation1 | Def_mono + Map_mono + b3287 [aa] ⇌ b3287_def_map_cplx | several | - | - | -
b3287_maturation2 | b3287_def_map_cplx + 2 H2O → Def_mono_inact + Map_mono_inact + b3287 [mitochondrion] + for + met-L | several | - | - | -
b3288_maturation1 | Def_mono + Map_mono + b3288 [aa] ⇌ b3288_def_map_cplx | several | - | - | -
b3288_maturation2 | b3288_def_map_cplx + 2 H2O → Def_mono_inact + Map_mono_inact + b3288 [mitochondrion] + for + met-L | several | - | - | -
b3288_fold_spon | b3288 [mitochondrion] → Fmt_mono | several | - | - | -
b3289_maturation1 | Def_mono + b3289 [aa] ⇌ b3289_def_cplx | several | - | - | -
b3289_maturation2 | b3289_def_cplx + H2O → Def_mono_inact + b3289 [mitochondrion] + for | several | - | - | -
b3289_fold_spon | b3289 [mitochondrion] → RsmB_mono | several | - | - | -
b3294_maturation1 | Def_mono + b3294 [aa] ⇌ b3294_def_cplx | several | - | - | -
b3294_maturation2 | b3294_def_cplx + H2O → Def_mono_inact + b3294 [mitochondrion] + for | several | - | - | -
b3294_fold_spon | b3294 [mitochondrion] → RplQ_mono | several | - | - | -
b3295_maturation1 | Def_mono + b3295 [aa] ⇌ b3295_def_cplx | several | - | - | -
b3295_maturation2 | b3295_def_cplx + H2O → Def_mono_inact + b3295 [mitochondrion] + for | several | - | - | -
b3295_fold_GroEL/ES_1 | GroEL.(7)ADP.cisGroES + 7 ATP C10H12N5O13P3 + b3295 [mitochondrion] + transGroES_hepta → 7 ADP C10H12N5O10P2 + b3295_m_GroEL.(7)ATP.transGroES + cisGroES_hepta | several | - | - | -
b3295_fold_KJE_1 | DnaJ_dim + DnaK_mono.ATP + b3295 [mitochondrion] ⇌ b3295_m_DnaKJ_complex | several | - | - | -
b3295_fold_spon | b3295 [mitochondrion] → RpoA_mono | several | - | - | -
b3296_maturation1 | Def_mono + Map_mono + b3296 [aa] ⇌ b3296_def_map_cplx | several | - | - | -
b3296_maturation2 | b3296_def_map_cplx + 2 H2O → Def_mono_inact + Map_mono_inact + b3296 [mitochondrion] + for + met-L | several | - | - | -
b3296_fold_spon | b3296 [mitochondrion] → RpsD_mono | several | - | - | -
b3297_maturation1 | Def_mono + Map_mono + b3297 [aa] ⇌ b3297_def_map_cplx | several | - | - | -
b3297_maturation2 | b3297_def_map_cplx + 2 H2O → Def_mono_inact + Map_mono_inact + b3297 [mitochondrion] + for + met-L | several | - | - | -
b3297_fold_spon | b3297 [mitochondrion] → RpsK_mono | several | - | - | -
b3298_maturation1 | Def_mono + Map_mono + b3298 [aa] ⇌ b3298_def_map_cplx | several | - | - | -
b3298_maturation2 | b3298_def_map_cplx + 2 H2O → Def_mono_inact + Map_mono_inact + b3298 [mitochondrion] + for + met-L | several | - | - | -
b3298_fold_spon | b3298 [mitochondrion] → RpsM_mono | several | - | - | -
b3299_maturation1 | Def_mono + b3299 [aa] ⇌ b3299_def_cplx | several | - | - | -